Cardiolipin Biosynthesis CL(18:2(9Z,12Z)/18:2(9Z,12Z)/22:5(4Z,7Z,10Z,13Z,16Z)/16:0) (SMP0094893, PW095914)

Organism: Rattus norvegicus
Category: Metabolic

Summary
Cardiolipin (CL) is an important component of the inner mitochondrial membrane where it constitutes about 20% of the total lipid composition. It is essential for the optimal function of numerous enzymes that are involved in mitochondrial energy metabolism (Wikipedia). Cardiolipin biosynthesis occurs mainly in the mitochondria, but there also exists an alternative synthesis route for CDP-diacylglycerol that takes place in the endoplasmic reticulum. This second route may supplement this pathway. All membrane-localized enzymes are coloured dark green in the image. First, dihydroxyacetone phosphate (or glycerone phosphate) from glycolysis is used by the cytosolic enzyme glycerol-3-phosphate dehydrogenase [NAD(+)] to synthesize sn-glycerol 3-phosphate. Second, the mitochondrial outer membrane enzyme glycerol-3-phosphate acyltransferase esterifies an acyl-group to the sn-1 position of sn-glycerol 3-phosphate to form 1-acyl-sn-glycerol 3-phosphate (lysophosphatidic acid or LPA). Third, the enzyme 1-acyl-sn-glycerol-3-phosphate acyltransferase converts LPA into phosphatidic acid (PA or 1,2-diacyl-sn-glycerol 3-phosphate) by esterifying an acyl-group to the sn-2 position of the glycerol backbone. PA is then transferred to the inner mitochondrial membrane to continue cardiolipin synthesis. Fourth, magnesium-dependent phosphatidate cytidylyltransferase catalyzes the conversion of PA into CDP-diacylglycerol. Fifth, CDP-diacylglycerol--glycerol-3-phosphate 3-phosphatidyltransferase synthesizes phosphatidylglycerophosphate (PGP). Sixth, phosphatidylglycerophosphatase and protein-tyrosine phosphatase dephosphorylates PGP to form phosphatidylglycerol (PG). Last, cardiolipin synthase catalyzes the synthesis of cardiolipin by transferring a phosphatidyl group from a second CDP-diacylglycerol to PG. It requires a divalent metal cation cofactor.

Reactions and transport
1. NADH + Dihydroxyacetone phosphate + Hydrogen Ion => NAD + Glycerol 3-phosphate; catalyst: Glycerol-3-phosphate dehydrogenase [NAD(+)], cytoplasmic (Gpd1l)
2. Linoleoyl-CoA + Glycerol 3-phosphate => Coenzyme A + LPA(18:2(9Z,12Z)/0:0); catalyst: Glycerol-3-phosphate acyltransferase 2, mitochondrial (Gpat2)
3. Linoleoyl-CoA + LPA(18:2(9Z,12Z)/0:0) => Coenzyme A + PA(18:2(9Z,12Z)/18:2(9Z,12Z)); catalyst: 1-acylglycerol-3-phosphate O-acyltransferase 1
4. Transport: PA(18:2(9Z,12Z)/18:2(9Z,12Z)) [Mitochondrial Outer Membrane] => PA(18:2(9Z,12Z)/18:2(9Z,12Z)) [Mitochondrial Inner Membrane]
5. Cytidine triphosphate + PA(18:2(9Z,12Z)/18:2(9Z,12Z)) => CDP-DG(18:2(9Z,12Z)/18:2(9Z,12Z)) + Pyrophosphate; catalyst: Phosphatidate cytidylyltransferase (Cds2); EC 2.7.7.41
6. CDP-DG(18:2(9Z,12Z)/18:2(9Z,12Z)) + Glycerol 3-phosphate => Cytidine monophosphate + PGP(18:2(9Z,12Z)/18:2(9Z,12Z)); catalyst: CDP-diacylglycerol--glycerol-3-phosphate 3-phosphatidyltransferase (Pgs1); EC 2.7.8.5
7. Water + PGP(18:2(9Z,12Z)/18:2(9Z,12Z)) => Phosphate + PG(18:2(9Z,12Z)/18:2(9Z,12Z)); catalyst: Phosphatidylglycerophosphatase and protein-tyrosine phosphatase 1 (Ptpmt1)
8. PG(18:2(9Z,12Z)/18:2(9Z,12Z)) + CDP-DG(22:5(4Z,7Z,10Z,13Z,16Z)/16:0) => Cytidine monophosphate + CL(18:2(9Z,12Z)/18:2(9Z,12Z)/22:5(4Z,7Z,10Z,13Z,16Z)/16:0); catalyst: Cardiolipin synthase (CMP-forming) (Crls1)

Linked pathways
Glycolysis via Dihydroxyacetone phosphate

Proteins
Phosphatidate cytidylyltransferase (Cds2, G3V8W2); Phosphatidylglycerophosphatase and protein-tyrosine phosphatase 1 (Ptpmt1, G3V7B6); CDP-diacylglycerol--glycerol-3-phosphate 3-phosphatidyltransferase (Pgs1, D4A5W8); Cardiolipin synthase (CMP-forming) (Crls1, Q5U2V5); Glycerol-3-phosphate dehydrogenase [NAD(+)] (Gpd1l, D3ZAP9); Glycerol-3-phosphate acyltransferase 2, mitochondrial (Gpat2, D3ZI76); 1-acylglycerol-3-phosphate O-acyltransferase 1

Metabolites
CDP-DG(18:2(9Z,12Z)/18:2(9Z,12Z)); CDP-DG(22:5(4Z,7Z,10Z,13Z,16Z)/16:0); CL(18:2(9Z,12Z)/18:2(9Z,12Z)/22:5(4Z,7Z,10Z,13Z,16Z)/16:0); Coenzyme A; Cytidine monophosphate; Cytidine triphosphate; Dihydroxyacetone phosphate; Glycerol 3-phosphate; Hydrogen Ion; LPA(18:2(9Z,12Z)/0:0); Linoleoyl-CoA; NAD; NADH; PA(18:2(9Z,12Z)/18:2(9Z,12Z)); PG(18:2(9Z,12Z)/18:2(9Z,12Z)); PGP(18:2(9Z,12Z)/18:2(9Z,12Z)); Phosphate; Pyrophosphate; Water